# Cardiolipin Biosynthesis CL(12:0/18:0/18:1(9Z)/24:1(9Z)) (PW007938)

Organism: Saccharomyces cerevisiae S288C
Source: YMDB

## Proteins
Probable 1-acyl-sn-glycerol-3-phosphate acyltransferase (SLC1, YDL052C, P33333); Glycerol-3-phosphate O-acyltransferase 1 (GPT1, YBL011W, P32784); Glycerol-3-phosphate O-acyltransferase 2 (GPT2, YKR067W, P36148); Lysophospholipid acyltransferase (ALE1, YOR175C, Q08548); CDP-diacylglycerol--glycerol-3-phosphate 3-phosphatidyltransferase (PGS1, YCL004W, P25578); Phosphatidate cytidylyltransferase (CDS1, YBR029C, P38221); Cardiolipin synthase (CRD1, YDL142C, Q07560); Lipase 5 (TGL5, YOR081C, Q12043); Lipase 4 (TGL4, YKR089C, P36165); Phosphatidylglycerophosphatase GEP4, mitochondrial (GEP4, YHR100C, P38812); Taz1p (N1NWI7); Cld1p (N1P9W4); Mitochondrial distribution and morphology protein 35 (MDM35, YKL053C-A, O60200); Mitochondrial distribution and morphology protein 10 (MDM10, YAL010C, P18409); Maintenance of mitochondrial morphology protein 1 (MMM1, YLL006W, P41800); Mitochondrial distribution and morphology protein 34 (MDM34, YGL219C, P53083); Phosphatidate cytidylyltransferase, mitochondrial (TAM41, YGR046W, P53230); Protein UPS1, mitochondrial (UPS1, YLR193C, Q05776); Lysophosphatidic acid:oleoyl-CoA acyltransferase 1 (LOA1, YPR139C, Q06508); Mitochondrial distribution and morphology protein 12 (MDM12, YOL009C, Q92328)

## Metabolites
Coenzyme A; Glycerol 3-phosphate; Pyrophosphate; LPA(16:0/0:0); Cytidine triphosphate; Palmityl-CoA; Dihydroxyacetone phosphate; Cytidine monophosphate; NADPH; NADP; hexadec-2-enoyl-CoA; palmitoyl-CoA; hydron; water; phosphate; PA(16:0/16:1(9Z)); CL(12:0/18:0/18:1(9Z)/24:1(9Z)); 1-MLCL(0:0/16:0/16:0/16:0); 2-MLCL(16:0/16:0/16:0/0:0); CDP-DG(12:0/18:0); CDP-DG(18:1(9Z)/24:1(9Z)); PA(12:0/18:0); PGP(12:0/18:0); PG(12:0/18:0); Glycerone phosphate

## Reactions of these enzymes among the pathway's metabolites
1. PA(12:0/18:0) + Hydrogen Ion + Cytidine triphosphate => Pyrophosphate + CDP-DG(12:0/18:0); enzyme: Phosphatidate cytidylyltransferase (CDS1), Phosphatidate cytidylyltransferase, mitochondrial (TAM41)
2. CDP-DG(12:0/18:0) + Glycerol 3-phosphate => PGP(12:0/18:0) + Hydrogen Ion + Cytidine monophosphate; enzyme: CDP-diacylglycerol--glycerol-3-phosphate 3-phosphatidyltransferase (PGS1)
3. PGP(12:0/18:0) + Water => Phosphate + PG(12:0/18:0); enzyme: Phosphatidylglycerophosphatase GEP4, mitochondrial (GEP4)
4. PG(12:0/18:0) + CDP-DG(18:1(9Z)/24:1(9Z)) => Cytidine monophosphate + Hydrogen Ion + CL(12:0/18:0/18:1(9Z)/24:1(9Z)); enzyme: Cardiolipin synthase (CRD1)
5. CL(12:0/18:0/18:1(9Z)/24:1(9Z)) => 1-MLCL(0:0/16:0/16:0/16:0); enzyme: Cld1p (N1P9W4)
6. 2-MLCL(16:0/16:0/16:0/0:0) => CL(12:0/18:0/18:1(9Z)/24:1(9Z)); enzyme: Taz1p (N1NWI7)